AGORA2 Staphylococcus aureus M0213: Nucleotide salvage pathway
Organism: Staphylococcus aureus M0213
4 reactions and 4 genes.

reaction | equation | compartment | EC | gene rule | PMID
ADPT: Adenine Phosphoribosyltransferase | Adenine + 5-Phospho-alpha-D-ribose 1-diphosphate → AMP + Diphosphate | cytosol | 2.4.2.7, 2.4.2.8 | B955_RS15980 | -
GUAPRT: Guanine Phosphoribosyltransferase | Guanine + 5-Phospho-alpha-D-ribose 1-diphosphate → GMP + Diphosphate | cytosol | 2.4.2.22, 2.4.2.7, 2.4.2.8 | B955_RS10505 | -
HXPRT: Hypoxanthine Phosphoribosyltransferase (Hypoxanthine) | Hypoxanthine + 5-Phospho-alpha-D-ribose 1-diphosphate → IMP + Diphosphate | cytosol | 2.4.2.8 | B955_RS10505 | -
UPPRT: uracil phosphoribosyltransferase | 5-Phospho-alpha-D-ribose 1-diphosphate + uracil → Diphosphate + UMP | cytosol | 2.4.2.9 | B955_RS13840 and (B955_RS13840 or B955_RS05250) | -